GCF_051064475.1 (pascalaldo/bigg_models_data): Nucleotides
Organism: an organism or community that the file does not name
3 reactions and 2 genes.
The model file names no subsystems; reactions are grouped by the subsystem or pathway that their identifiers have in BiGG, VMH, KEGG or MetaCyc, so a group may be only a fragment of its pathway.

1. Adenylate kinase (d form)
   DAMP + DATP ⇌ 2 DADP  (cytosol)
   Genes: CLOINNGCF_051064475_10120

2. ADPglucose diphosphatase, EC 3.6.1.13, 3.6.1.21, 3.6.1.9
   ADPglucose + H2O → AMP + D-Glucose 1-phosphate + 2 H+  (cytosol)

3. Nucleoside-diphosphate kinase (ATP dIDP), EC 2.7.4.6
   ATP + DIDP; 2'-deoxyinosine-5'-diphosphate(3-) ⇌ ADP + DITP(4-)  (cytosol)
   Genes: CLOINNGCF_051064475_21170